Transport in Halomonas elongata
Subsystem of Halomonas_elongata_DL7_SEED_model (elenagasl/regolith-fertilization-models), a genome-scale metabolic model of Halomonas elongata. It holds 96 reactions and 116 genes.
The model file names no subsystems; reactions are grouped by the subsystem or pathway that their identifiers have in BiGG, VMH, KEGG or MetaCyc, so a group may be only a fragment of its pathway.

- H+ [extracellular_0] + Adenosine [extracellular_0] <-> H+ [cytosol_0] + Adenosine [cytosol_0]. ADNt2r, encoded by fig|2746.29.peg.2394.
- H+ [extracellular_0] + Fumarate [extracellular_0] <-> H+ [cytosol_0] + Fumarate [cytosol_0]. Transport of dicarboxylates extracellular (EC 2.A.56.-.-), encoded by fig|2746.29.peg.100 or fig|2746.29.peg.3306 or fig|2746.29.peg.595 or fig|2746.29.peg.158 or fig|2746.29.peg.38 or fig|2746.29.peg.2527 or fig|2746.29.peg.506 or fig|2746.29.peg.2999 or fig|2746.29.peg.54 or fig|2746.29.peg.837 or fig|2746.29.peg.579 or fig|2746.29.peg.2004 or fig|2746.29.peg.181 or fig|2746.29.peg.2151.
- 2 H+ [cytosol_0] + H2 [cytosol_0] + Ubiquinone-8 [cytosol_0] -> 2 H+ [extracellular_0] + Ubiquinol-8 [cytosol_0]. hydrogenase (ubiquinone-8: 2 protons) (EC 1.18.99.1), encoded by unknown genes and fig|2746.29.peg.1610 and unknown genes.
- Succinate [extracellular_0] + H+ [extracellular_0] <-> Succinate [cytosol_0] + H+ [cytosol_0]. Transport of succinate extracellular (EC 2.A.56.-.-), encoded by fig|2746.29.peg.2151 or fig|2746.29.peg.579 or fig|2746.29.peg.837 or fig|2746.29.peg.181 or fig|2746.29.peg.2004 or fig|2746.29.peg.2999 or fig|2746.29.peg.54 or fig|2746.29.peg.38 or fig|2746.29.peg.158 or fig|2746.29.peg.506 or fig|2746.29.peg.2527 or fig|2746.29.peg.3306 or fig|2746.29.peg.595 or fig|2746.29.peg.100.
- H2O [cytosol_0] + ATP [cytosol_0] + L-methionine R-oxide [extracellular_0] -> ADP [cytosol_0] + Phosphate [cytosol_0] + H+ [cytosol_0] + L-methionine R-oxide [cytosol_0]. L-methionine R-oxide transport via ABC system, encoded by unknown gene and fig|2746.29.peg.2229 and fig|2746.29.peg.2228.
- H2O [cytosol_0] + ATP [cytosol_0] + Pb [cytosol_0] -> ADP [cytosol_0] + Phosphate [cytosol_0] + H+ [cytosol_0] + Pb [extracellular_0]. Lead (Pb+2) ABC transporter, encoded by fig|2746.29.peg.577 or fig|2746.29.peg.3150.
- H+ [extracellular_0] + Deoxyuridine [extracellular_0] <-> H+ [cytosol_0] + Deoxyuridine [cytosol_0]. deoxyuridine transport in via proton symport, encoded by fig|2746.29.peg.2394.
- PPi [cytosol_0] + H+ [cytosol_0] -> PPi [extracellular_0] + H+ [extracellular_0]. phosphate ABC transporter permease protein, encoded by fig|2746.29.peg.658.
- Phosphoenolpyruvate [cytosol_0] + Salicin [extracellular_0] <-> Pyruvate [cytosol_0] + Salicin-6P [cytosol_0]. salicin transport via PEP:Pyr PTS, encoded by unknown genes and (fig|2746.29.peg.2336 or fig|2746.29.peg.2989) and unknown genes.
- Phosphoenolpyruvate [cytosol_0] + GLUM [extracellular_0] <-> Pyruvate [cytosol_0] + D-Glucosamine phosphate [cytosol_0]. D-glucosamine transport via PEP:Pyr PTS, encoded by (fig|2746.29.peg.2336 or fig|2746.29.peg.2989) and unknown gene.
- Phosphoenolpyruvate [cytosol_0] + D-Fructose [extracellular_0] <-> Pyruvate [cytosol_0] + D-fructose-1-phosphate [cytosol_0]. D-fructose transport via PEP:Pyr PTS, encoded by fig|2746.29.peg.2987 and (fig|2746.29.peg.2336 or fig|2746.29.peg.2989) and fig|2746.29.peg.2989 and fig|2746.29.peg.2987 and unknown gene.
- Phosphoenolpyruvate [cytosol_0] + D-Mannitol [extracellular_0] <-> Pyruvate [cytosol_0] + D-mannitol-1-phosphate [cytosol_0]. mannitol transport via PEP:Pyr PTS, encoded by (fig|2746.29.peg.2989 or fig|2746.29.peg.2336) and unknown genes.
- Phosphoenolpyruvate [cytosol_0] + Maltose [extracellular_0] <-> Pyruvate [cytosol_0] + maltose-6-phosphate [cytosol_0]. maltose transport via PEP:Pyr PTS, encoded by (fig|2746.29.peg.175 or fig|2746.29.peg.2972) or unknown genes and (fig|2746.29.peg.2336 or fig|2746.29.peg.2989) and unknown gene).
- Phosphoenolpyruvate [cytosol_0] + Sucrose [extracellular_0] <-> Pyruvate [cytosol_0] + 6-Phosphosucrose [cytosol_0]. sucrose transport via PEP:Pyr PTS, encoded by unknown genes and (fig|2746.29.peg.2989 or fig|2746.29.peg.2336).
- Phosphoenolpyruvate [cytosol_0] + Dulcose [extracellular_0] <-> Pyruvate [cytosol_0] + Galactitol 1-phosphate [cytosol_0]. Galactitol transport via PEP:Pyr PTS, encoded by unknown gene and (fig|2746.29.peg.2989 or fig|2746.29.peg.2336) and unknown genes.
- Phosphoenolpyruvate [cytosol_0] + N-Acetyl-D-glucosamine [extracellular_0] <-> Pyruvate [cytosol_0] + N-Acetyl-D-glucosamine 6-phosphate [cytosol_0]. N-Acetyl-D-glucosamine transport via PEP:Pyr PTS, encoded by unknown gene and fig|2746.29.peg.2335 and (fig|2746.29.peg.2989 or fig|2746.29.peg.2336) and fig|2746.29.peg.2335.
- Phosphoenolpyruvate [cytosol_0] + Ursin [extracellular_0] <-> Pyruvate [cytosol_0] + Arbutin-6P [cytosol_0]. arbutin transport via PEP:Pyr PTS, encoded by unknown genes and (fig|2746.29.peg.2989 or fig|2746.29.peg.2336) and unknown genes.
- Phosphoenolpyruvate [cytosol_0] + Sorbitol [extracellular_0] <-> Pyruvate [cytosol_0] + Sorbitol 6-phosphate [cytosol_0]. D-sorbitol transport via PEP:Pyr PTS, encoded by unknown gene and (fig|2746.29.peg.2989 or fig|2746.29.peg.2336) and unknown genes.
- Phosphoenolpyruvate [cytosol_0] + D-Mannose [extracellular_0] <-> Pyruvate [cytosol_0] + D-mannose-6-phosphate [cytosol_0]. D-mannose transport via PEP:Pyr PTS, encoded by (fig|2746.29.peg.2336 or fig|2746.29.peg.2989) and unknown genes.
- D-Glucose [extracellular_0] + Phosphoenolpyruvate [cytosol_0] <-> Pyruvate [cytosol_0] + D-glucose-6-phosphate [cytosol_0]. D glucose transport via PEP Pyr PTS, encoded by unknown genes and (fig|2746.29.peg.2336 or fig|2746.29.peg.2989) and unknown genes.
- Phosphoenolpyruvate [cytosol_0] + TRHL [extracellular_0] <-> Pyruvate [cytosol_0] + Trehalose 6-phosphate [cytosol_0]. trehalose transport via PEP:Pyr PTS, encoded by (fig|2746.29.peg.2989 or fig|2746.29.peg.2336) and unknown genes.
- H2O [cytosol_0] + ATP [cytosol_0] + Cd2+ [cytosol_0] -> ADP [cytosol_0] + Phosphate [cytosol_0] + H+ [cytosol_0] + Cd2+ [extracellular_0]. Cadmium translocating P type ATPase (EC 3.6.3.3, 3.6.3.46, 3.A.3.-.-), encoded by fig|2746.29.peg.3150 or fig|2746.29.peg.577.
- H2O [cytosol_0] + ATP [cytosol_0] + Cbl [extracellular_0] -> ADP [cytosol_0] + Phosphate [cytosol_0] + H+ [cytosol_0] + Cbl [cytosol_0]. Cob(1)alamin transport via ABC system (EC 3.6.3.33), encoded by unknown gene and fig|2746.29.peg.889 and unknown genes.
- H+ [extracellular_0] + Inosine [extracellular_0] <-> H+ [cytosol_0] + Inosine [cytosol_0]. INSt2r, encoded by fig|2746.29.peg.2394.
- H2O [cytosol_0] + ATP [cytosol_0] + Glycerol-3-phosphate [extracellular_0] -> ADP [cytosol_0] + Phosphate [cytosol_0] + H+ [cytosol_0] + Glycerol-3-phosphate [cytosol_0]. ATP phosphohydrolase glycerol 3 phosphate importing (EC 3.6.3.20, 7.6.2.j), encoded by fig|2746.29.peg.914 or (fig|2746.29.peg.1989 or fig|2746.29.peg.915) or (fig|2746.29.peg.916 or fig|2746.29.peg.1990).
- H2O [cytosol_0] -> H2O [extracellular_0]. H2Ot5, encoded by unknown gene.
- L-Glutamate [extracellular_0] + Na+ [extracellular_0] <-> L-Glutamate [cytosol_0] + Na+ [cytosol_0]. Na plus glutamate symport, encoded by fig|2746.29.peg.120.
- H2O [cytosol_0] + D-Glucose [cytosol_0] + Ubiquinone-8 [extracellular_0] -> H+ [cytosol_0] + GLCN [cytosol_0] + Ubiquinol-8 [extracellular_0]. Glucose dehydrogenase (ubiquinone-8 as acceptor), encoded by fig|2746.29.peg.3317.
- H+ [extracellular_0] + Cytidine [extracellular_0] <-> H+ [cytosol_0] + Cytidine [cytosol_0]. Transport of cytidine extracellular, encoded by fig|2746.29.peg.2394.
- NADH [cytosol_0] + NADP [cytosol_0] + 2 H+ [extracellular_0] <-> NAD [cytosol_0] + NADPH [cytosol_0] + 2 H+ [cytosol_0]. NAD(P) transhydrogenase (EC 1.6.1.1), encoded by fig|2746.29.peg.2694 and unknown gene.
- H+ [extracellular_0] + Thymidine [extracellular_0] <-> H+ [cytosol_0] + Thymidine [cytosol_0]. Transport of thymidine extracellular, encoded by fig|2746.29.peg.2394.
- NH3 [extracellular_0] <-> NH3 [cytosol_0]. Ammonia transport via diffusion, encoded by fig|2746.29.peg.105.
- L-Arginine [extracellular_0] + Ornithine [cytosol_0] <-> L-Arginine [cytosol_0] + Ornithine [extracellular_0]. arginine/ornithine antiporter, encoded by fig|2746.29.peg.639 or fig|2746.29.peg.1867 or fig|2746.29.peg.315.
- H2O [cytosol_0] + ATP [cytosol_0] + L-Methionine [extracellular_0] -> ADP [cytosol_0] + Phosphate [cytosol_0] + L-Methionine [cytosol_0] + H+ [cytosol_0]. nonpolar amino acid transporting ATPase (EC 3.6.3.22), encoded by fig|2746.29.peg.2228 and unknown gene and fig|2746.29.peg.2229.
- 0.5 O2 [cytosol_0] + 2.5 H+ [cytosol_0] + Ubiquinol-8 [cytosol_0] -> H2O [cytosol_0] + 2.5 H+ [extracellular_0] + Ubiquinone-8 [cytosol_0]. cytochrome oxidase bo3 (ubiquinol-8: 2.5 protons), encoded by fig|2746.29.peg.2391 or fig|2746.29.peg.2389 or fig|2746.29.peg.2388 or fig|2746.29.peg.2390 or (fig|2746.29.peg.1610 and fig|2746.29.peg.1611) or unknown genes and fig|2746.29.peg.2351 and unknown gene) or (fig|2746.29.peg.1024 and unknown genes.
- H+ [extracellular_0] + Deoxyadenosine [extracellular_0] <-> H+ [cytosol_0] + Deoxyadenosine [cytosol_0]. Transport of deoxyadenosine extracellular, encoded by unknown gene and fig|2746.29.peg.2394.
- H2O [cytosol_0] + ATP [cytosol_0] + Zn2+ [extracellular_0] -> ADP [cytosol_0] + Phosphate [cytosol_0] + Zn2+ [cytosol_0] + H+ [cytosol_0]. zinc transport via ABC system (EC 3.A.1.15.-, 7.2.2.s), encoded by unknown genes and fig|2746.29.peg.3323.
- H+ [extracellular_0] + Uridine [extracellular_0] <-> H+ [cytosol_0] + Uridine [cytosol_0]. Uridine permease, encoded by fig|2746.29.peg.2394.
- H2O [cytosol_0] + ATP [cytosol_0] + L-Histidine [extracellular_0] -> ADP [cytosol_0] + Phosphate [cytosol_0] + H+ [cytosol_0] + L-Histidine [cytosol_0]. ATP phosphohydrolase polar amino acid importing (EC 3.6.3.21), encoded by (fig|2746.29.peg.1960 or fig|2746.29.peg.1500) or fig|2746.29.peg.1498 or fig|2746.29.peg.584.
- H+ [extracellular_0] + Deoxycytidine [extracellular_0] <-> H+ [cytosol_0] + Deoxycytidine [cytosol_0]. Transport of deoxycytidine extracellular, encoded by fig|2746.29.peg.2394.
- PAN [extracellular_0] + Na+ [extracellular_0] <-> PAN [cytosol_0] + Na+ [cytosol_0]. Pantothenate sodium symporter, encoded by fig|2746.29.peg.862.
- H+ [extracellular_0] + Xylose [extracellular_0] <-> H+ [cytosol_0] + Xylose [cytosol_0]. D-xylose transport in via proton symport, encoded by (fig|2746.29.peg.176 or fig|2746.29.peg.324) and unknown gene.
- H2O [cytosol_0] + ATP [cytosol_0] + Ferrichrome [extracellular_0] -> ADP [cytosol_0] + Phosphate [cytosol_0] + H+ [cytosol_0] + Ferrichrome [cytosol_0]. ferrichrome transport via ABC system, encoded by (fig|2746.29.peg.2035 and unknown genes or (fig|2746.29.peg.2578 and fig|2746.29.peg.2577 and fig|2746.29.peg.2579 and unknown gene).
- H2O [cytosol_0] + ATP [cytosol_0] + D-Methionine [extracellular_0] -> ADP [cytosol_0] + Phosphate [cytosol_0] + H+ [cytosol_0] + D-Methionine [cytosol_0]. D methionine transport via ABC system (EC 7.4.2.j), encoded by fig|2746.29.peg.2229 and unknown gene and fig|2746.29.peg.2228.
- L-Alanine [extracellular_0] + H+ [extracellular_0] <-> L-Alanine [cytosol_0] + H+ [cytosol_0]. L-alanine transport in via proton symport, encoded by fig|2746.29.peg.827.
- H2O [cytosol_0] + ATP [cytosol_0] + Butyro-betaine [extracellular_0] -> ADP [cytosol_0] + Phosphate [cytosol_0] + H+ [cytosol_0] + Butyro-betaine [cytosol_0]. Butyro-betaine ABC transport, encoded by fig|2746.29.peg.2623 and (fig|2746.29.peg.134 or fig|2746.29.peg.486) and fig|2746.29.peg.2622.
- H+ [extracellular_0] + Deoxyguanosine [extracellular_0] <-> H+ [cytosol_0] + Deoxyguanosine [cytosol_0]. deoxyguanosine transport in via proton symport, encoded by fig|2746.29.peg.2394.
- H+ [extracellular_0] + Allantoin [extracellular_0] <-> H+ [cytosol_0] + Allantoin [cytosol_0]. allantoin transport in via proton symport, encoded by fig|2746.29.peg.635 or fig|2746.29.peg.636.
- H+ [extracellular_0] + Deoxyinosine [extracellular_0] <-> H+ [cytosol_0] + Deoxyinosine [cytosol_0]. deoxyinosine transport in via proton symport, encoded by fig|2746.29.peg.2394.
- H2O [cytosol_0] + ATP [cytosol_0] + Amylotriose [extracellular_0] -> ADP [cytosol_0] + Phosphate [cytosol_0] + H+ [cytosol_0] + Amylotriose [cytosol_0]. ATP phosphohydrolase disaccharide importing (EC 3.6.3.18), encoded by (fig|2746.29.peg.2972 or fig|2746.29.peg.175) or ((fig|2746.29.peg.2969 or fig|2746.29.peg.2968) and unknown genes.
- H+ [extracellular_0] + D-Alanine [extracellular_0] <-> H+ [cytosol_0] + D-Alanine [cytosol_0]. D alanine transport via proton symport (EC 2.A.3.1.-), encoded by fig|2746.29.peg.827.
- H+ [extracellular_0] + Cytosine [extracellular_0] <-> H+ [cytosol_0] + Cytosine [cytosol_0]. cytosine transport in via proton symport, encoded by fig|2746.29.peg.636 or fig|2746.29.peg.635.
- H+ [extracellular_0] + Thiamin [extracellular_0] <-> H+ [cytosol_0] + Thiamin [cytosol_0]. Thiamine transporter, encoded by fig|2746.29.peg.636 or fig|2746.29.peg.635.
- H2O [cytosol_0] + ATP [cytosol_0] + Maltose [extracellular_0] -> ADP [cytosol_0] + Phosphate [cytosol_0] + H+ [cytosol_0] + Maltose [cytosol_0]. Maltose-ABC transport (EC 3.6.3.18, 3.6.3.19, 3.A.1.1.-), encoded by (fig|2746.29.peg.2972 or fig|2746.29.peg.175) or (fig|2746.29.peg.2969 or fig|2746.29.peg.2968).
- H+ [extracellular_0] + L-Lactate [extracellular_0] <-> H+ [cytosol_0] + L-Lactate [cytosol_0]. L-lactate reversible transport via proton symport, encoded by fig|2746.29.peg.3445 or fig|2746.29.peg.3446.
- H2O [cytosol_0] + ATP [cytosol_0] + BET [extracellular_0] -> ADP [cytosol_0] + Phosphate [cytosol_0] + H+ [cytosol_0] + BET [cytosol_0]. Glycine betaine transport via ABC system (EC 3.A.1.12.-), encoded by (fig|2746.29.peg.2623 and fig|2746.29.peg.2622 and (fig|2746.29.peg.134 or fig|2746.29.peg.486)) or fig|2746.29.peg.2622.
- Phosphate [cytosol_0] + H+ [cytosol_0] -> Phosphate [extracellular_0] + H+ [extracellular_0]. Inorganic phosphate transporter (EC 2.A.20.-.-), encoded by fig|2746.29.peg.658.
- H2O [cytosol_0] + ATP [cytosol_0] + Sulfate [extracellular_0] -> ADP [cytosol_0] + Phosphate [cytosol_0] + Sulfate [cytosol_0] + H+ [cytosol_0]. sulfate transporting ATPase (EC 3.6.3.25), encoded by fig|2746.29.peg.3804 or (fig|2746.29.peg.2655 and fig|2746.29.peg.2654 and fig|2746.29.peg.2652 and fig|2746.29.peg.2653).
- Sulfate [extracellular_0] + H+ [extracellular_0] <-> Sulfate [cytosol_0] + H+ [cytosol_0]. sulfate transport in via proton symport (EC 2.A.53.-.-), encoded by fig|2746.29.peg.1896 or fig|2746.29.peg.2932.
- H2O [cytosol_0] + ATP [cytosol_0] + fe3 [extracellular_0] -> ADP [cytosol_0] + Phosphate [cytosol_0] + H+ [cytosol_0] + fe3 [cytosol_0]. ATP phosphohydrolase ferric ion transporting (EC 3.6.3.30, 7.2.2.e), encoded by unknown gene.
- H+ [cytosol_0] + Na+ [extracellular_0] <-> H+ [extracellular_0] + Na+ [cytosol_0]. Proton sodium antiport, encoded by fig|2746.29.peg.2639 or (fig|2746.29.peg.3222 or fig|2746.29.peg.92) or ((fig|2746.29.peg.92 or fig|2746.29.peg.3222) and fig|2746.29.peg.593).
- 2 H+ [cytosol_0] + Nitrate [cytosol_0] + Menaquinol 8 [cytosol_0] <-> H2O [cytosol_0] + 2 H+ [extracellular_0] + Nitrite [cytosol_0] + Menaquinone 8 [cytosol_0]. Nitrate reductase (Menaquinol-8), encoded by (fig|2746.29.peg.2475 or fig|2746.29.peg.2476) or (fig|2746.29.peg.2062 and fig|2746.29.peg.2063 and fig|2746.29.peg.2064 and fig|2746.29.peg.2061).
- Mn2+ [extracellular_0] + H+ [extracellular_0] -> Mn2+ [cytosol_0] + H+ [cytosol_0]. manganese transport in via proton symport (EC 2.A.55.-.-), encoded by fig|2746.29.peg.2842.
- Co2+ [cytosol_0] <-> Co2+ [extracellular_0]. cobalt transport in/out via permease (no H+), encoded by fig|2746.29.peg.454.
- 2 H+ [cytosol_0] + Nitrate [cytosol_0] + Ubiquinol-8 [cytosol_0] -> H2O [cytosol_0] + 2 H+ [extracellular_0] + Nitrite [cytosol_0] + Ubiquinone-8 [cytosol_0]. Nitrate reductase (Ubiquinol-8) (EC 1.7.99.4), encoded by fig|2746.29.peg.2064 and fig|2746.29.peg.2063 and fig|2746.29.peg.2061 and fig|2746.29.peg.2062.
- H2O [cytosol_0] + ATP [cytosol_0] + ARSENOBETAINE [extracellular_0] -> ADP [cytosol_0] + Phosphate [cytosol_0] + H+ [cytosol_0] + ARSENOBETAINE [cytosol_0]. arsenobetaine transport in via ABC system, encoded by fig|2746.29.peg.2623 and fig|2746.29.peg.2622 and (fig|2746.29.peg.486 or fig|2746.29.peg.134).
- H2O [cytosol_0] + ATP [cytosol_0] + L-Methionine S-oxide [extracellular_0] -> ADP [cytosol_0] + Phosphate [cytosol_0] + H+ [cytosol_0] + L-Methionine S-oxide [cytosol_0]. L-methionine S-oxide transport via ABC system, encoded by fig|2746.29.peg.2229 and unknown gene and fig|2746.29.peg.2228.
- Cl- [cytosol_0] <-> Cl- [extracellular_0]. chlorideion transport out via diffusion, encoded by fig|2746.29.peg.2184.
- H2O [cytosol_0] + ATP [cytosol_0] + Hg2+ [cytosol_0] -> ADP [cytosol_0] + Phosphate [cytosol_0] + H+ [cytosol_0] + Hg2+ [extracellular_0]. Mercury (Hg+2) ABC transporter, encoded by fig|2746.29.peg.577 or fig|2746.29.peg.3150.
- H2O [cytosol_0] + ATP [cytosol_0] + Fe(III)dicitrate [extracellular_0] -> ADP [cytosol_0] + Phosphate [cytosol_0] + H+ [cytosol_0] + Fe(III)dicitrate [cytosol_0]. Fe(III)dicitrate-ABC transport (EC 3.6.3.34, 7.2.2.r), encoded by fig|2746.29.peg.3506 and unknown gene.
- 0.5 O2 [cytosol_0] + 2 H+ [cytosol_0] + Menaquinol 8 [cytosol_0] -> H2O [cytosol_0] + 2 H+ [extracellular_0] + Menaquinone 8 [cytosol_0]. cytochrome oxidase bd (menaquinol-8: 2 protons), encoded by fig|2746.29.peg.2391 or fig|2746.29.peg.1610 or fig|2746.29.peg.1024 or fig|2746.29.peg.2389 or fig|2746.29.peg.1611 or fig|2746.29.peg.2351 or fig|2746.29.peg.2388 or fig|2746.29.peg.2390.
- H+ [extracellular_0] + HYXN [extracellular_0] <-> H+ [cytosol_0] + HYXN [cytosol_0]. Hypoxanthine ion-coupled transport, encoded by fig|2746.29.peg.2225 or fig|2746.29.peg.1623.
- H2O [cytosol_0] + ATP [cytosol_0] + crotonobetaine [extracellular_0] -> ADP [cytosol_0] + Phosphate [cytosol_0] + H+ [cytosol_0] + crotonobetaine [cytosol_0]. Crotono-betaine ABC transport, encoded by fig|2746.29.peg.2622 and (fig|2746.29.peg.134 or fig|2746.29.peg.486) and fig|2746.29.peg.2623.
- 0.5 O2 [cytosol_0] + 6 H+ [cytosol_0] + 2 Cytochrome c2+ [cytosol_0] <-> H2O [cytosol_0] + 4 H+ [extracellular_0] + 2 Cytochrome c3+ [cytosol_0]. cytochrome-c oxidase (H+/e- = 2) (EC 1.9.3.1), encoded by unknown gene and fig|2746.29.peg.1662 and fig|2746.29.peg.1663 and fig|2746.29.peg.1665.
- H2O [cytosol_0] + ATP [cytosol_0] + H2S2O3 [extracellular_0] -> ADP [cytosol_0] + Phosphate [cytosol_0] + H+ [cytosol_0] + H2S2O3 [cytosol_0]. thiosulfate transport via ABC system (EC 3.6.3.25, 7.3.2.d), encoded by fig|2746.29.peg.2652 or fig|2746.29.peg.2655.
- H2O [cytosol_0] + ATP [cytosol_0] + Maltohexaose [extracellular_0] -> ADP [cytosol_0] + Phosphate [cytosol_0] + H+ [cytosol_0] + Maltohexaose [cytosol_0]. maltohexaose transport via ABC system, encoded by (fig|2746.29.peg.175 or fig|2746.29.peg.2972) or (fig|2746.29.peg.2969 or fig|2746.29.peg.2968).
- H2O [cytosol_0] + ATP [cytosol_0] + Mn2+ [extracellular_0] -> ADP [cytosol_0] + Phosphate [cytosol_0] + Mn2+ [cytosol_0] + H+ [cytosol_0]. ABC type manganese permease complex (EC 3.6.3.35, 3.A.1.15.-, 7.2.2.c), encoded by fig|2746.29.peg.2605 and fig|2746.29.peg.2607 and fig|2746.29.peg.2604 and fig|2746.29.peg.2606.
- O2 [extracellular_0] <-> O2 [cytosol_0]. O2 transport via diffusion, encoded by unknown gene.
- H+ [extracellular_0] + Choline [extracellular_0] <-> H+ [cytosol_0] + Choline [cytosol_0]. choline transport via proton symport, encoded by fig|2746.29.peg.801 or fig|2746.29.peg.2985 or fig|2746.29.peg.3664 or fig|2746.29.peg.2625 or fig|2746.29.peg.620.
- H+ [extracellular_0] + Uracil [extracellular_0] <-> H+ [cytosol_0] + Uracil [cytosol_0]. Uracil permease (EC 2.A.40.-.-), encoded by (fig|2746.29.peg.636 or fig|2746.29.peg.635) or fig|2746.29.peg.2213.
- H2O [cytosol_0] + ATP [cytosol_0] + L-Glutamine [extracellular_0] -> ADP [cytosol_0] + Phosphate [cytosol_0] + L-Glutamine [cytosol_0] + H+ [cytosol_0]. ATP phosphohydrolase polar amino acid importing (EC 3.6.3.21, 7.4.2.1), encoded by fig|2746.29.peg.3845.
- K+ [extracellular_0] <-> K+ [cytosol_0]. Potassium uptake (EC 1.A.1.-.-), encoded by fig|2746.29.peg.2648 or fig|2746.29.peg.3618 or fig|2746.29.peg.2408.
- L-Lysine [cytosol_0] + H+ [extracellular_0] <-> L-Lysine [extracellular_0] + H+ [cytosol_0]. L lysine transport out via proton antiport reversible, encoded by fig|2746.29.peg.2182 or fig|2746.29.peg.2983 or fig|2746.29.peg.1310 or fig|2746.29.peg.1454 or fig|2746.29.peg.2702.
- CO2 [extracellular_0] <-> CO2 [cytosol_0]. CO2 transporter via diffusion, encoded by unknown gene.
- L-Isoleucine [extracellular_0] + H+ [extracellular_0] -> L-Isoleucine [cytosol_0] + H+ [cytosol_0]. Branched chain amino acid:H+ symporter (Isoleucine), encoded by unknown gene.
- Spermidine [extracellular_0] + H2O [cytosol_0] + ATP [cytosol_0] -> Spermidine [cytosol_0] + Phosphate [cytosol_0] + ADP [cytosol_0] + H+ [cytosol_0]. spermidine transport via ABC system (EC 3.6.3.31), encoded by unknown gene.
- Myristic acid [extracellular_0] + H+ [extracellular_0] -> Myristic acid [cytosol_0] + H+ [cytosol_0]. Tetradecanoate transport via proton symport, encoded by unknown gene.
- Heme [extracellular_0] + ATP [cytosol_0] + H2O [cytosol_0] -> ADP [cytosol_0] + H+ [cytosol_0] + Heme [cytosol_0] + Phosphate [cytosol_0]. Heme transport via ABC system, encoded by unknown gene.
- ddca [extracellular_0] -> ddca [cytosol_0]. Fatty acid permease, encoded by unknown gene.
- Ca2+ [extracellular_0] + H+ [cytosol_0] -> H+ [extracellular_0] + Ca2+ [cytosol_0]. calcium transport in/out via proton antiporter (EC 2.A.19.-.-), encoded by unknown gene.
- H+ [extracellular_0] + ocdca [extracellular_0] -> H+ [cytosol_0] + ocdca [cytosol_0]. Octadecanoate transport via proton symport, encoded by unknown gene.
- Menaquinone 7 [extracellular_0] -> Menaquinone 7 [cytosol_0]. Menaquinone transport, encoded by unknown gene.
- H2O [cytosol_0] + ATP [cytosol_0] + Cu2+ [extracellular_0] -> ADP [cytosol_0] + Phosphate [cytosol_0] + Cu2+ [cytosol_0] + H+ [cytosol_0]. Copper transport via ABC system, encoded by fig|2746.29.peg.3150 or fig|2746.29.peg.577 or fig|2746.29.peg.2823.
- H2O [cytosol_0] + ATP [cytosol_0] + Cu2+ [cytosol_0] -> ADP [cytosol_0] + Phosphate [cytosol_0] + Cu2+ [extracellular_0] + H+ [cytosol_0]. Copper transporting ATPase (EC 3.6.3.-, 3.6.3.4, 3.A.3.-.-), encoded by fig|2746.29.peg.3150 or fig|2746.29.peg.577 or fig|2746.29.peg.2823.
- H2O [cytosol_0] + ATP [cytosol_0] + Mg [extracellular_0] -> ADP [cytosol_0] + Phosphate [cytosol_0] + H+ [cytosol_0] + Mg [cytosol_0]. Mg2 plus importing ATPase (EC 3.6.3.2, 7.2.2.m), encoded by unknown gene.
- Mg [cytosol_0] <-> Mg [extracellular_0]. magnesium transport in/out via permease (no H+) (EC 1.A.35.-.-), encoded by fig|2746.29.peg.454.